Calvin-Benson-Bassham cycle in an organism or community that the file does not name
Subsystem of Coproplasma_avistercoris_corn_gapFilled_adapted (ParkinsonLab/Chicken_microbiome), a genome-scale metabolic model of an organism or community that the file does not name. It holds 19 reactions and 4 genes.

1. D-fructose-1,6-bisphosphate D-glyceraldehyde-3-phosphate-lyase (glycerone-phosphate-forming) (rxn00786_c0), EC 4.1.2.13, 4.1.2.7
   D-fructose-1,6-bisphosphate ⇌ Glyceraldehyde3-phosphate + Glycerone-phosphate  (cytosol)

2. D-glyceraldehyde-3-phosphate aldose-ketose-isomerase (rxn00747_c0), EC 5.3.1.1
   Glyceraldehyde3-phosphate ⇌ Glycerone-phosphate  (cytosol)
   Genes: k141_735_14973_15704

3. Sedoheptulose 1,7-bisphosphate D-glyceraldehyde-3-phosphate-lyase (rxn01334_c0), EC 4.1.2.13, 4.1.2.7
   Sedoheptulose 1,7-bisphosphate ⇌ Glycerone-phosphate + D-Erythrose4-phosphate  (cytosol)

4. D-Fructose 1-phosphate D-glyceraldehyde-3-phosphate-lyase (rxn01870_c0), EC 4.1.2.13, 4.1.2.7
   D-fructose-1-phosphate ⇌ Glycerone-phosphate + D-Glyceraldehyde  (cytosol)

5. beta-D-fructose-1,6-bisphosphate D-glyceraldehyde-3-phosphate-lyase (glycerone-phosphate-forming) (rxn15116_c0), EC 4.1.2.13, 4.1.2.7
   1,6-di-O-phosphonato-beta-D-fructofuranose ⇌ Glyceraldehyde3-phosphate + Glycerone-phosphate  (cytosol)

6. D-Fructose 6-phosphate:D-glyceraldehyde-3-phosphate glycolaldehyde transferase (rxn00785_c0), EC 2.2.1.1
   D-fructose-6-phosphate + Glyceraldehyde3-phosphate ⇌ D-Xylulose5-phosphate + D-Erythrose4-phosphate  (cytosol)
   Genes: k141_72_3_1517

7. D-Ribulose-5-phosphate 3-epimerase (rxn01116_c0), EC 5.1.3.1
   D-Ribulose5-phosphate ⇌ D-Xylulose5-phosphate  (cytosol)
   Genes: k141_364_4310_3621

8. Sedoheptulose-7-phosphate:D-glyceraldehyde-3-phosphate glycolaldehyde transferase (rxn01200_c0), EC 2.2.1.1
   Glyceraldehyde3-phosphate + Sedoheptulose7-phosphate ⇌ ribose-5-phosphate + D-Xylulose5-phosphate  (cytosol)
   Genes: k141_72_3_1517

9. D-ribose-5-phosphate aldose-ketose-isomerase (rxn00777_c0), EC 5.3.1.6
   ribose-5-phosphate ⇌ D-Ribulose5-phosphate  (cytosol)

10. D-ribose-5-phosphate aldose-ketose-isomerase (rxn15114_c0), EC 5.3.1.6
   alpha-D-Ribose 5-phosphate ⇌ D-Ribulose5-phosphate  (cytosol)

11. sedoheptulose-7-phosphate:D-glyceraldehyde-3-phosphate glycolaldehydetransferase (rxn04443_c0), EC 2.2.1.1
   ribose-5-phosphate + Aminofructose 6-phosphate ⇌ Sedoheptulose7-phosphate + Iminoerythrose 4-phosphate  (cytosol)
   Genes: k141_72_3_1517

12. D-Sedoheptulose-7-phosphate:thiamin diphosphate glycolaldehydetransferase (rxn04678_c0), EC 2.2.1.1
   TPP + Sedoheptulose7-phosphate ⇌ ribose-5-phosphate + 2-(1,2-Dihydroxyethyl)-TPP  (cytosol)
   Genes: k141_72_3_1517

13. D-xylulose-5-phosphate:thiamin diphosphate glycolaldehydetransferase (rxn04676_c0), EC 2.2.1.1
   TPP + D-Xylulose5-phosphate ⇌ Glyceraldehyde3-phosphate + 2-(1,2-Dihydroxyethyl)-TPP  (cytosol)
   Genes: k141_72_3_1517

14. Sedoheptulose-7-phosphate:D-glyceraldehyde-3-phosphate glycolaldehyde transferase (rxn15228_c0), EC 2.2.1.1
   Glyceraldehyde3-phosphate + Sedoheptulose7-phosphate ⇌ D-Xylulose5-phosphate + alpha-D-Ribose 5-phosphate  (cytosol)
   Genes: k141_72_3_1517

15. beta-D-Fructose 6-phosphate:D-glyceraldehyde-3-phosphate glycolaldehyde transferase (rxn15271_c0), EC 2.2.1.1
   Glyceraldehyde3-phosphate + 6-O-phosphonato-beta-D-fructofuranose ⇌ D-Xylulose5-phosphate + D-Erythrose4-phosphate  (cytosol)
   Genes: k141_72_3_1517

16. sedoheptulose-7-phosphate:D-glyceraldehyde-3-phosphate glycolaldehydetransferase (rxn15630_c0), EC 2.2.1.1
   Aminofructose 6-phosphate + alpha-D-Ribose 5-phosphate ⇌ Sedoheptulose7-phosphate + Iminoerythrose 4-phosphate  (cytosol)
   Genes: k141_72_3_1517

17. D-Sedoheptulose-7-phosphate:thiamin diphosphate glycolaldehydetransferase (rxn15640_c0), EC 2.2.1.1
   TPP + Sedoheptulose7-phosphate ⇌ 2-(1,2-Dihydroxyethyl)-TPP + alpha-D-Ribose 5-phosphate  (cytosol)
   Genes: k141_72_3_1517

18. ATP:3-phospho-D-glycerate 1-phosphotransferase (rxn01100_c0), EC 2.7.2.3
   ATP + 3-Phosphoglycerate ⇌ ADP + 1,3-Bisphospho-D-glycerate  (cytosol)
   Genes: k141_735_12685_13941

19. Ribulose Phosphate 3 Epimerase (rxn33862_c0), EC 5.1.3.1
   L-ribulose-5-phosphate ⇌ L-Xylulose 5-phosphate  (cytosol)
   Genes: k141_364_4310_3621